One subsystem of Path2Models BMID000000140397, a genome-scale metabolic model of Edwardsiella tarda (strain EIB202): 6 reactions and 3 genes.
The model assigns no subsystems; reactions are grouped by the KEGG pathway of their KEGG reaction, so a group may be only a fragment of its pathway. Arrows are two-way because the pipeline did not curate directions.

1. R07771, EC 2.7.7.63
   AMP + a [lipoyl-carrier protein] N6-lipoyl-L-lysine <-> lipoyl-AMP(1-) + apoprotein  (intracellular)
   Genes: ETAE_1804

2. ATP:lipoate adenylyltransferase, EC 2.7.7.63
   H(+) + lipoate + ATP <-> diphosphate(3-) + lipoyl-AMP(1-)  (intracellular)
   Genes: ETAE_1804

3. lipoyl-[acp]:protein N6-lipoyltransferase, EC 2.3.1.181
   holo-[acyl-carrier protein] + a [lipoyl-carrier protein] N6-lipoyl-L-lysine <-> Lipoyl-[acp] + apoprotein  (intracellular)
   Genes: ETAE_2649

4. octanoyl-[acp]:sulfur sulfurtransferase, EC 2.8.1.8
   2 5'-deoxyadenosine + 2 L-methionine zwitterion + Lipoyl-[acp] <-> 2 S-adenosyl-L-methionine + 2 a sulfur acceptor + octanoyl-[acyl-carrier protein]  (intracellular)
   Genes: ETAE_2650

5. protein N6-(octanoyl)lysine:sulfur sulfurtransferase, EC 2.8.1.8
   2 5'-deoxyadenosine + 2 L-methionine zwitterion + a [lipoyl-carrier protein] N6-lipoyl-L-lysine <-> 2 S-adenosyl-L-methionine + Protein N6-(octanoyl)lysine + 2 a sulfur acceptor  (intracellular)
   Genes: ETAE_2650

6. octanoyl-[acp]:protein N6-octanoyltransferase, EC 2.3.1.181
   apoprotein + octanoyl-[acyl-carrier protein] <-> Protein N6-(octanoyl)lysine + holo-[acyl-carrier protein]  (intracellular)
   Genes: ETAE_2649

Subsystem: Lipoic acid metabolism